A KEGG organism pathway
Organism: Alteromonas macleodii Black Sea 11 (Prokaryotes > Bacteria > other Gammaproteobacteria > Alteromonas)
Genes are placed on KEGG's reference pathway by orthology. The organism may not use every step.

## Reactions
- Daidzin => Daidzein. Daidzin + H2O <=> Daidzein + beta-D-Glucose (R13051, EC 3.2.1.21). Catalysed by beta-glucosidase: AMBLS11_17515, AMBLS11_18495; beta-glucosidase: AMBLS11_17525, AMBLS11_18865.
- Genistin => Genistein. Genistin + H2O <=> Genistein + beta-D-Glucose (R13052, EC 3.2.1.21). Catalysed by beta-glucosidase: AMBLS11_17515, AMBLS11_18495; beta-glucosidase: AMBLS11_17525, AMBLS11_18865.
- Isoquercitrin => Quercetin. Isoquercitrin + H2O <=> Quercetin + beta-D-Glucose (R13065, EC 3.2.1.21). Catalysed by beta-glucosidase: AMBLS11_17515, AMBLS11_18495; beta-glucosidase: AMBLS11_17525, AMBLS11_18865.
- Naringenin 7-O-beta-D-glucoside => Naringenin. Naringenin 7-O-beta-D-glucoside + H2O <=> Naringenin + beta-D-Glucose (R13081, EC 3.2.1.21). Catalysed by beta-glucosidase: AMBLS11_17515, AMBLS11_18495; beta-glucosidase: AMBLS11_17525, AMBLS11_18865.

The pathway described above: Degradation of flavonoids - Alteromonas macleodii Black Sea 11
KEGG pathway amk00946
Class: Metabolism > Biosynthesis of other secondary metabolites

Flavonoids are polyphenolic compounds with the C6-C3-C6 skeleton structure. Natural flavonoids, including their O-glycoside and C-glycoside forms, are synthesized as plant secondary metabolites and thus ubiquitously found in foods of plant origin. Because of the potential health benefits of dietary flavonoids, there has been much interest in characterizing the involvement of gut microbiome and identifying key metabolites and their interactions. For example, equol metabolized from soy products is known to have estrogenic activity.
